A3M17 (sirno/niche_expansion_data): Fatty Acid Metabolism
Organism: an organism or community that the file does not name
13 reactions and 3 genes.
The model file names no subsystems; reactions are grouped by the subsystem or pathway that their identifiers have in BiGG, VMH, KEGG or MetaCyc, so a group may be only a fragment of its pathway.

reaction | equation | compartment | EC | gene rule | PMID
Fatty acid oxidation (tetradecanoate) | ATP + 7 CoA + 6 FAD + 6 H2O + 6 NAD+ + Tetradecanoate (n-C14:0) → 7 Acetyl-CoA + AMP + 6 FADH2 + 6 H+ + 6 NADH + Diphosphate | cytosol | - | SEED_fig_6666666_289164_peg_290 and SEED_fig_6666666_289164_peg_292 | -
Fatty acid synthase  n C80   lumped reaction | Acetyl-CoA + 8 H+ + 3 Malonyl-CoA + 6 NADPH → 3 CO2 + 4 CoA + 2 H2O + 6 NADP+ + Octanoate (n-C8:0) | cytosol | 2.3.1.85 | SEED_fig_6666666_289164_peg_1147 | -
Fatty acid synthase  n C100 | 3 H+ + Malonyl-CoA + 2 NADPH + Octanoate (n-C8:0) → CO2 + CoA + Decanoate (n-C10:0) + H2O + 2 NADP+ | cytosol | 2.3.1.85 | SEED_fig_6666666_289164_peg_1147 | -
Fatty acid synthase  n C120 | Decanoate (n-C10:0) + 3 H+ + Malonyl-CoA + 2 NADPH → CO2 + CoA + Dodecanoate (n-C12:0) + H2O + 2 NADP+ | cytosol | 2.3.1.85 | SEED_fig_6666666_289164_peg_1147 | -
Fatty acid synthase  n C140 | Dodecanoate (n-C12:0) + 3 H+ + Malonyl-CoA + 2 NADPH → CO2 + CoA + H2O + 2 NADP+ + Tetradecanoate (n-C14:0) | cytosol | 2.3.1.85 | SEED_fig_6666666_289164_peg_1147 | -
Fatty acid synthase  n C160 | 3 H+ + Malonyl-CoA + 2 NADPH + Tetradecanoate (n-C14:0) → CO2 + CoA + H2O + Hexadecanoate (n-C16:0) + 2 NADP+ | cytosol | 2.3.1.85 | SEED_fig_6666666_289164_peg_1147 | -
Fatty acid oxidation (n-C16:0) | ATP + 8 CoA + 7 FAD + 7 H2O + Hexadecanoate (n-C16:0) + 7 NAD+ → 8 Acetyl-CoA + AMP + 7 FADH2 + 7 H+ + 7 NADH + Diphosphate | cytosol | - | SEED_fig_6666666_289164_peg_290 and SEED_fig_6666666_289164_peg_292 | -
Fatty acid synthase  n C180 | 3 H+ + Hexadecanoate (n-C16:0) + Malonyl-CoA + 2 NADPH → CO2 + CoA + H2O + 2 NADP+ + Octadecanoate (n-C18:0) | cytosol | 2.3.1.85 | SEED_fig_6666666_289164_peg_1147 | -
Fatty acid oxidation (octadecanoate) | ATP + 9 CoA + 8 FAD + 8 H2O + 8 NAD+ + Octadecanoate (n-C18:0) → 9 Acetyl-CoA + AMP + 8 FADH2 + 8 H+ + 8 NADH + Diphosphate | cytosol | - | SEED_fig_6666666_289164_peg_290 and SEED_fig_6666666_289164_peg_292 | -
Fatty acid synthase  n C181 | 4 H+ + Hexadecanoate (n-C16:0) + Malonyl-CoA + 3 NADPH + O2 → CO2 + CoA + 3 H2O + 3 NADP+ + Octadecenoate (n-C18:1) | cytosol | - | SEED_fig_6666666_289164_peg_1147 | -
FAO10 | ATP + 9 CoA + 7 FAD + 8 H2O + 8 NAD+ + Octadecenoate (n-C18:1) → 9 Acetyl-CoA + AMP + 7 FADH2 + 8 H+ + 8 NADH + Diphosphate | cytosol | - | SEED_fig_6666666_289164_peg_290 and SEED_fig_6666666_289164_peg_292 | -
Fatty acid synthase  n C161 | 4 H+ + Malonyl-CoA + 3 NADPH + O2 + Tetradecanoate (n-C14:0) → CO2 + CoA + 3 H2O + Hexadecenoate (n-C16:1) + 3 NADP+ | cytosol | - | SEED_fig_6666666_289164_peg_1147 | -
FAO11 | ATP + 8 CoA + 6 FAD + 7 H2O + Hexadecenoate (n-C16:1) + 7 NAD+ → 8 Acetyl-CoA + AMP + 6 FADH2 + 7 H+ + 7 NADH + Diphosphate | cytosol | - | SEED_fig_6666666_289164_peg_290 and SEED_fig_6666666_289164_peg_292 | -